1319.3 (emmamglass/PATHGENN): Biotin metabolism
Organism: Streptococcus sp. 'group B'
3 reactions and 2 genes.
The model file names no subsystems; reactions are grouped by the subsystem or pathway that their identifiers have in BiGG, VMH, KEGG or MetaCyc, so a group may be only a fragment of its pathway.
Identifiers like sgw:D7D53_08650 are KEGG genes, often of other species, which seem to stand in for this genome's matching genes.

1. 6-Carboxyhyxanoate:CoA ligase (AMP-forming), EC 6.2.1.14
   Pimelate + ATP + CoA → Pimeloyl-CoA + PPi + AMP + H+  (cytosol)
   Genes: sgw:D7D53_08650

2. Biotin:CoA ligase (AMP-forming), EC 6.2.1.11, 6.3.4.10, 6.3.4.11
   BIOT + ATP → Biotinyl-5-AMP + PPi  (cytosol)
   Genes: san:gbs0848

3. Biotinyl-5'-AMP:apo-[carboxylase] ligase (AMP-forming), EC 6.3.4.10, 6.3.4.11, 6.3.4.15
   Apo-[carboxylase] + Biotinyl-5-AMP ⇌ AMP + 2 H+ + Holo-[carboxylase]  (cytosol)
   Genes: san:gbs0848